Pyrimidine metabolism in Limosilactobacillus reuteri
Subsystem of Lactobacillus reuteri strain 105d (Tjmoutinho/Lactobacillus), a genome-scale metabolic model of Limosilactobacillus reuteri. It holds 48 reactions and 37 genes.
The model file names no subsystems; reactions are grouped by the subsystem or pathway that their identifiers have in BiGG, VMH, KEGG or MetaCyc, so a group may be only a fragment of its pathway.

- ATP + CMP + H+ ⇌ ADP + CDP in the cytosol. ATP:CMP phosphotransferase (EC 2.7.4.14, 2.7.4.25), encoded by 1598_._343_._peg_._652.
- CDP + trdrd → H2O + dCDP + trdox in the cytosol. 2'-Deoxycytidine diphosphate:oxidized-thioredoxin 2'-oxidoreductase (EC 1.17.4.1), encoded by 1598_._343_._peg_._1293 and 1598_._343_._peg_._1294 and 1598_._343_._peg_._249.
- ATP + dCDP ⇌ ADP + dCTP in the cytosol. ATP:dCDP phosphotransferase (EC 2.7.4.6), encoded by 1598_._343_._peg_._835.
- ATP + H+ + dCMP ⇌ ADP + dCDP in the cytosol. ATP:dCMP phosphotransferase (EC 2.7.4.14, 2.7.4.25), encoded by 1598_._343_._peg_._652.
- NADPH + H+ + trdox ⇌ NADP + trdrd in the cytosol. NADPH:oxidized-thioredoxin oxidoreductase (EC 1.6.4.5, 1.8.1.9), encoded by 1598_._343_._peg_._1349 or 1598_._343_._peg_._295.
- CTP + trdrd → H2O + dCTP + trdox in the cytosol. 2'-Deoxyuridine 5'-triphosphate:oxydized-thioredoxin 2'-oxidoreductase (EC 1.17.4.2), encoded by 1598_._343_._peg_._711.
- UTP + trdrd → H2O + dUTP + trdox in the cytosol. 2'-Deoxyuridine 5'-triphosphate:oxydized-thioredoxin 2'-oxidoreductase (EC 1.17.4.2), encoded by 1598_._343_._peg_._711.
- ATP + dUDP ⇌ ADP + dUTP in the cytosol. ATP:dUDP phosphotransferase (EC 2.7.4.6), encoded by 1598_._343_._peg_._835.
- H2O + dUTP → PPi + 2 H+ + dUMP in the cytosol. dUTP nucleotidohydrolase (EC 3.6.1.19, 3.6.1.23), encoded by 1598_._343_._peg_._9.
- ATP + Deoxyuridine ⇌ ADP + H+ + dUMP in the cytosol. ATP:deoxyuridine 5'-phosphotransferase (EC 2.7.1.21), encoded by 1598_._343_._peg_._1423.
- ATP + H+ + dUMP ⇌ ADP + dUDP in the cytosol. ATP:dUMP phosphotransferase (EC 2.7.4.4, 2.7.4.9), encoded by 1598_._343_._peg_._2008 or 1598_._343_._peg_._310.
- H2O + dUMP → Phosphate + Deoxyuridine in the cytosol. 2'-Deoxyuridine 5'-monophosphate phosphohydrolase (EC 3.1.3.5), encoded by 1598_._343_._peg_._419.
- Phosphate + Deoxyuridine ⇌ Uracil + deoxyribose-1-phosphate in the cytosol. deoxyuridine:orthophosphate 2-deoxy-D-ribosyltransferase (EC 2.4.2.1, 2.4.2.23, 2.4.2.3), encoded by 1598_._343_._peg_._1044 or 1598_._343_._peg_._1045.
- Uracil + ribose-5-phosphate → H2O + Pseudouridine 5'-phosphate in the cytosol. uracil hydro-lyase (adding D-ribose 5-phosphate;pseudouridine-5'-phosphate-forming) (EC 3.2.-.-, 4.2.1.70), encoded by 1598_._343_._peg_._2088 and 1598_._343_._peg_._647.
- Uracil + PRPP → PPi + H+ + UMP in the cytosol. UMP:diphosphate phospho-alpha-D-ribosyltransferase (EC 2.4.2.9), encoded by 1598_._343_._peg_._1135 and 1598_._343_._peg_._1418.
- H2O + UMP → Phosphate + Uridine in the cytosol. Uridine 5'-monophosphate phosphohydrolase (EC 3.1.3.5), encoded by 1598_._343_._peg_._419.
- Phosphate + Uridine ⇌ Uracil + Ribose 1-phosphate in the cytosol. Uridine:phosphate alpha-D-ribosyltransferase (EC 2.4.2.2, 2.4.2.3), encoded by 1598_._343_._peg_._1045.
- Phosphate + Cytidine ⇌ Cytosine + Ribose 1-phosphate in the cytosol. Cytidine:orthophosphate alpha-D-ribosyltransferase (EC 2.4.2.2), encoded by 1598_._343_._peg_._1045.
- H2O + H+ + Cytosine → NH3 + Uracil in the cytosol. Cytosine aminohydrolase (EC 3.5.4.1), encoded by 1598_._343_._peg_._780.
- GTP + Uridine ⇌ GDP + H+ + UMP in the cytosol. GTP:uridine 5'-phosphotransferase (EC 2.7.1.48), encoded by 1598_._343_._peg_._2180.
- ATP + H+ + UMP ⇌ ADP + UDP in the cytosol. ATP:UMP phosphotransferase (EC 2.7.4.14, 2.7.4.22, 2.7.4.4), encoded by 1598_._343_._peg_._1701 or (1598_._343_._peg_._2008 or 1598_._343_._peg_._310).
- ATP + Uridine ⇌ ADP + H+ + UMP in the cytosol. ATP:uridine 5'-phosphotransferase (EC 2.7.1.48), encoded by 1598_._343_._peg_._2180.
- ITP + Uridine ⇌ H+ + IDP + UMP in the cytosol. ITP:uridine 5'-phosphotransferase (EC 2.7.1.48), encoded by 1598_._343_._peg_._2180.
- ITP + Cytidine ⇌ CMP + H+ + IDP in the cytosol. ITP:cytidine 5'-phosphotransferase (EC 2.7.1.48), encoded by 1598_._343_._peg_._652.
- 5-10-Methylenetetrahydrofolate + dUMP → dTMP + Dihydrofolate in the cytosol. 5,10-Methylenetetrahydrofolate:dUMP C-methyltransferase (EC 2.1.1.45), encoded by 1598_._343_._peg_._659.
- H2O + dTMP → Phosphate + Thymidine in the cytosol. Thymidylate 5'-phosphohydrolase (EC 3.1.3.35, 3.1.3.5), encoded by 1598_._343_._peg_._419.
- ATP + Thymidine ⇌ ADP + H+ + dTMP in the cytosol. ATP:thymidine 5'-phosphotransferase (EC 2.7.1.21), encoded by 1598_._343_._peg_._1423.
- ATP + H+ + dTMP ⇌ ADP + dTDP in the cytosol. ATP:dTMP phosphotransferase (EC 2.7.4.12, 2.7.4.13, 2.7.4.9), encoded by 1598_._343_._peg_._1301.
- ATP + dTDP ⇌ ADP + TTP in the cytosol. ATP:dTDP phosphotransferase (EC 2.7.4.6), encoded by 1598_._343_._peg_._835.
- UDP + trdrd → H2O + dUDP + trdox in the cytosol. 2'-Deoxyuridine 5'-diphosphate:oxidized-thioredoxin 2'-oxidoreductase (EC 1.17.4.1), encoded by 1598_._343_._peg_._1293 and 1598_._343_._peg_._1294 and 1598_._343_._peg_._249.
- ATP + CDP ⇌ ADP + CTP in the cytosol. ATP:CDP phosphotransferase (EC 2.7.4.6), encoded by 1598_._343_._peg_._835.
- ATP + NH3 + UTP ⇌ ADP + Phosphate + CTP + 2 H+ in the cytosol. UTP:ammonia ligase(ADP-forming) (EC 6.3.4.2), encoded by 1598_._343_._peg_._808 or 1598_._343_._peg_._622.
- H2O + dCMP → Phosphate + Deoxycytidine in the cytosol. 2'-Deoxycytidine 5'-monophosphate phosphohydrolase (EC 3.1.3.-, 3.1.3.5), encoded by 1598_._343_._peg_._419.
- H2O + H+ + Deoxycytidine → NH3 + Deoxyuridine in the cytosol. Deoxycytidine aminohydrolase (EC 3.5.4.14, 3.5.4.5), encoded by 1598_._343_._peg_._2000 or 1598_._343_._peg_._338 or 1598_._343_._peg_._339.
- H2O + H+ + dCMP → NH3 + dUMP in the cytosol. dCMP aminohydrolase (EC 3.5.4.12), encoded by 1598_._343_._peg_._1846.
- PRPP + Orotate → PPi + H+ + Orotidylic acid in the cytosol. Orotidine-5'-phosphate:diphosphate phospho-alpha-D-ribosyl-transferase (EC 2.4.2.10), encoded by 1598_._343_._peg_._1031 or 1598_._343_._peg_._1011.
- H+ + Orotidylic acid → CO2 + UMP in the cytosol. orotidine-5'-phosphate carboxy-lyase (UMP-forming) (EC 4.1.1.23), encoded by 1598_._343_._peg_._1032.
- H2O + S-Dihydroorotate ⇌ H+ + N-Carbamoyl-L-aspartate in the cytosol. (S)-Dihydroorotate amidohydrolase (EC 3.5.2.3), encoded by 1598_._343_._peg_._1034.
- H2O + CMP → Phosphate + Cytidine in the cytosol. Cytidine-5'-monophosphate phosphohydrolase (EC 3.1.3.5, 3.1.3.91), encoded by 1598_._343_._peg_._419.
- GTP + Cytidine ⇌ GDP + CMP + H+ in the cytosol. GTP:cytidine 5'-phosphotransferase (EC 2.7.1.-, 2.7.1.48), encoded by 1598_._343_._peg_._2180.
- ATP + Cytidine ⇌ ADP + CMP + H+ in the cytosol. ATP:cytidine 5'-phosphotransferase (EC 2.7.1.-, 2.7.1.213, 2.7.1.48), encoded by 1598_._343_._peg_._2180.
- UTP + Cytidine ⇌ UDP + CMP + H+ in the cytosol. UTP:cytidine 5'-phosphotransferase (EC 2.7.1.48), encoded by 1598_._343_._peg_._2180.
- H2O + H+ + Cytidine → NH3 + Uridine in the cytosol. Cytidine aminohydrolase (EC 3.5.4.5), encoded by 1598_._343_._peg_._2000 or 1598_._343_._peg_._338 or 1598_._343_._peg_._339.
- H2O + H+ + 5-Methylcytosine → NH3 + Thymine in the cytosol. 5-Methylcytosine aminohydrolase (EC 3.5.4.1), encoded by 1598_._343_._peg_._780.
- H2O + 2 ATP + L-Glutamine + H2CO3 → 2 ADP + Phosphate + L-Glutamate + 2 H+ + Carbamoylphosphate in the cytosol. hydrogen-carbonate:L-glutamine amido-ligase (ADP-forming, carbamate-phosphorylating) (EC 6.3.5.5), encoded by 1598_._343_._peg_._2086 and 1598_._343_._peg_._2087.
- L-Aspartate + Carbamoylphosphate → Phosphate + H+ + N-Carbamoyl-L-aspartate in the cytosol. Carbamoyl-phosphate:L-aspartate carbamoyltransferase (EC 2.1.3.2), encoded by 1598_._343_._peg_._1035.
- ATP + UDP ⇌ ADP + UTP in the cytosol. ATP:UDP phosphotransferase (EC 2.7.4.6), encoded by 1598_._343_._peg_._835.
- H2O + ATP + L-Glutamine + UTP → ADP + Phosphate + L-Glutamate + CTP + 2 H+ in the cytosol. UTP:L-glutamine amido-ligase (ADP-forming) (EC 6.3.4.2), encoded by 1598_._343_._peg_._808 or 1598_._343_._peg_._622.

Genes: 1598_._343_._peg_._652, 1598_._343_._peg_._835, 1598_._343_._peg_._419, 1598_._343_._peg_._711, 1598_._343_._peg_._1032, 1598_._343_._peg_._780, 1598_._343_._peg_._1846, 1598_._343_._peg_._1031, 1598_._343_._peg_._1011, 1598_._343_._peg_._1034, 1598_._343_._peg_._2180, 1598_._343_._peg_._1423, 1598_._343_._peg_._2088, 1598_._343_._peg_._647, 1598_._343_._peg_._1135, 1598_._343_._peg_._1418, 1598_._343_._peg_._808, 1598_._343_._peg_._622, 1598_._343_._peg_._1035, 1598_._343_._peg_._2086, 1598_._343_._peg_._2087, 1598_._343_._peg_._1045, 1598_._343_._peg_._2008, 1598_._343_._peg_._310, 1598_._343_._peg_._2000, 1598_._343_._peg_._338, 1598_._343_._peg_._339, 1598_._343_._peg_._1293, 1598_._343_._peg_._1294, 1598_._343_._peg_._249, 1598_._343_._peg_._1701, 1598_._343_._peg_._1044, 1598_._343_._peg_._9, 1598_._343_._peg_._1301, 1598_._343_._peg_._1349, 1598_._343_._peg_._295, 1598_._343_._peg_._659